Purine metabolism (De novo) in Acinetobacter baumannii strain 470.773
Subsystem of iCN718 strain model 470.773, a genome-scale metabolic model of Acinetobacter baumannii strain 470.773. It holds 14 reactions and 15 genes.

- L-Glutamine + H2O + 5-Phospho-alpha-D-ribose 1-diphosphate => L-Glutamate + Diphosphate + 5-Phospho-beta-D-ribosylamine in the cytosol. Glutamine phosphoribosyldiphosphate amidotransferase (EC 2.4.2.14), encoded by ABAYE1280.
- ATP C10H12N5O13P3 + Glycine + 5-Phospho-beta-D-ribosylamine <=> ADP C10H12N5O10P2 + N1-(5-Phospho-D-ribosyl)glycinamide + 2 H+ + Phosphate in the cytosol. Phosphoribosylamine---glycine ligase (EC 6.3.4.13), encoded by ABAYE1366.
- 10-Formyltetrahydrofolate + N1-(5-Phospho-D-ribosyl)glycinamide => N2-Formyl-N1-(5-phospho-D-ribosyl)glycinamide + H+ + 5,6,7,8-Tetrahydrofolate in the cytosol. Phosphoribosylglycinamide formyltransferase (EC 2.1.2.2), encoded by ABAYE0888 or ABAYE2179.
- ATP C10H12N5O13P3 + N2-Formyl-N1-(5-phospho-D-ribosyl)glycinamide + L-Glutamine + H2O => ADP C10H12N5O10P2 + 2-(Formamido)-N1-(5-phospho-D-ribosyl)acetamidine + L-Glutamate + H+ + Phosphate in the cytosol. Phosphoribosylformylglycinamidine synthase (EC 6.3.5.3), encoded by ABAYE0912.
- ATP C10H12N5O13P3 + 2-(Formamido)-N1-(5-phospho-D-ribosyl)acetamidine => ADP C10H12N5O10P2 + 5-amino-1-(5-phospho-D-ribosyl)imidazole + Phosphate in the cytosol. Phosphoribosylformylglycinamidine cyclo-ligase (EC 6.3.3.1), encoded by ABAYE0889.
- 5-amino-1-(5-phospho-D-ribosyl)imidazole + ATP C10H12N5O13P3 + CO2 + H2O => 5-amino-1-(5-phospho-D-ribosyl)imidazole-4-carboxylate + ADP C10H12N5O10P2 + 2 H+ + Phosphate in the cytosol. Phosphoribosylaminoimidazole carboxylase  ATP dependent, encoded by ABAYE3871 and ABAYE3872.
- 5-amino-1-(5-phospho-D-ribosyl)imidazole-4-carboxylate + L-Aspartate + ATP C10H12N5O13P3 <=> (S)-2-[5-Amino-1-(5-phospho-D-ribosyl)imidazole-4-carboxamido]succinate + ADP C10H12N5O10P2 + H+ + Phosphate in the cytosol. Phosphoribosylaminoimidazolesuccinocarboxamide synthase (EC 6.3.2.6), encoded by ABAYE0056.
- (S)-2-[5-Amino-1-(5-phospho-D-ribosyl)imidazole-4-carboxamido]succinate <=> 5-Amino-1-(5-Phospho-D-ribosyl)imidazole-4-carboxamide + Fumarate in the cytosol. Adenylosuccinate lyase (EC 4.3.2.2), encoded by ABAYE1039.
- 10-Formyltetrahydrofolate + 5-Amino-1-(5-Phospho-D-ribosyl)imidazole-4-carboxamide <=> 5-Formamido-1-(5-phospho-D-ribosyl)imidazole-4-carboxamide + 5,6,7,8-Tetrahydrofolate in the cytosol. Phosphoribosylaminoimidazolecarboxamide formyltransferase (EC 2.1.2.3), encoded by ABAYE1367.
- H2O + IMP <=> 5-Formamido-1-(5-phospho-D-ribosyl)imidazole-4-carboxamide in the cytosol. IMP cyclohydrolase (EC 2.1.2.3, 3.5.4.10), encoded by ABAYE1367.
- N6-(1,2-Dicarboxyethyl)-AMP <=> AMP C10H12N5O7P + Fumarate in the cytosol. Adenylsuccinate lyase (EC 4.3.2.2), encoded by ABAYE1039.
- L-Aspartate + GTP C10H12N5O14P3 + IMP => N6-(1,2-Dicarboxyethyl)-AMP + GDP C10H12N5O11P2 + 2 H+ + Phosphate in the cytosol. Adenylosuccinate synthase (EC 6.3.4.4), encoded by ABAYE2592.
- H2O + IMP + NAD+ => H+ + NADH + Xanthosine 5'-phosphate in the cytosol. IMP dehydrogenase (EC 1.1.1.205), encoded by ABAYE0166.
- ATP C10H12N5O13P3 + L-Glutamine + H2O + Xanthosine 5'-phosphate => AMP C10H12N5O7P + L-Glutamate + GMP C10H12N5O8P + 2 H+ + Diphosphate in the cytosol. GMP synthase (EC 6.3.5.2), encoded by ABAYE1456 or ABAYE3740.